KBase model GCF_001458475.1: Reactions with no subsystem (part 2 of 2)
Organism: Kingella kingae
202 reactions and 174 genes.

94. 13-methyl-3-oxo-tetra-decanoyl-ACP:NADP+ oxidoreductase, EC 1.1.1.0
   NADPH + H+ + 13-methyl-3-oxo-tetra-decanoyl-ACP ⇌ NADP + 13-methyl-3-hydroxy-tetra-decanoyl-ACP  (cytosol)
   Genes: KKKWG1_RS07755

95. 13-methyl-3-hydroxy-tetra-decanoyl-ACP hydro-lyase, EC 4.2.1.0
   13-methyl-3-hydroxy-tetra-decanoyl-ACP → H2O + 13-methyl-trans-tetra-dec-2-enoyl-ACP  (cytosol)

96. 13-methyl-trans-tetra-dec-2-enoyl-ACP:NAD+ oxidoreductase (A-specific), EC 1.3.1.0
   NADH + H+ + 13-methyl-trans-tetra-dec-2-enoyl-ACP → NAD + 13-methyl-tetra-decanoyl-ACP  (cytosol)
   Genes: KKKWG1_RS09730

97. 13-methyl-tetra-decanoyl-ACP:malonyl-[acyl-carrier-protein] C-acyltransferase (decarboxylating), EC 2.3.1.0
   Malonyl-acyl-carrierprotein- + 13-methyl-tetra-decanoyl-ACP → CO2 + ACP + 15-methyl-3-oxo-hexa-decanoyl-ACP  (cytosol)
   Genes: KKKWG1_RS10105 and KKKWG1_RS02215

98. 15-methyl-3-oxo-hexa-decanoyl-ACP:NADP+ oxidoreductase, EC 1.1.1.0
   NADPH + H+ + 15-methyl-3-oxo-hexa-decanoyl-ACP ⇌ NADP + 15-methyl-3-hydroxy-hexa-decanoyl-ACP  (cytosol)
   Genes: KKKWG1_RS07755

99. 15-methyl-3-hydroxy-hexa-decanoyl-ACP hydro-lyase, EC 4.2.1.0
   15-methyl-3-hydroxy-hexa-decanoyl-ACP → H2O + 15-methyl-trans-hexa-dec-2-enoyl-ACP  (cytosol)

100. 15-methyl-trans-hexa-dec-2-enoyl-ACP:NAD+ oxidoreductase (A-specific), EC 1.3.1.0
   NADH + H+ + 15-methyl-trans-hexa-dec-2-enoyl-ACP → NAD + 15-methyl-hexa-decanoyl-ACP  (cytosol)
   Genes: KKKWG1_RS09730

101. 4-methyl-3-oxo-pentanoyl-ACP:NADP+ oxidoreductase, EC 1.1.1.0
   NADPH + H+ + 4-methyl-3-oxo-pentanoyl-ACP ⇌ NADP + 4-methyl-3-hydroxy-pentanoyl-ACP  (cytosol)
   Genes: KKKWG1_RS07755

102. 4-methyl-3-oxo-hexanoyl-ACP:NADP+ oxidoreductase, EC 1.1.1.0
   NADPH + H+ + 4-methyl-3-oxo-hexanoyl-ACP ⇌ NADP + 4-methyl-3-hydroxy-hexanoyl-ACP  (cytosol)
   Genes: KKKWG1_RS07755

103. 4-methyl-3-hydroxy-hexanoyl-ACP hydro-lyase, EC 4.2.1.0
   4-methyl-3-hydroxy-hexanoyl-ACP → H2O + 4-methyl-trans-hex-2-enoyl-ACP  (cytosol)

104. 4-methyl-trans-hex-2-enoyl-ACP:NAD+ oxidoreductase (A-specific), EC 1.3.1.0
   NADH + H+ + 4-methyl-trans-hex-2-enoyl-ACP → NAD + 4-methyl-hexanoyl-ACP  (cytosol)
   Genes: KKKWG1_RS09730

105. 4-methyl-hexanoyl-ACP:malonyl-[acyl-carrier-protein] C-acyltransferase (decarboxylating), EC 2.3.1.0
   Malonyl-acyl-carrierprotein- + 4-methyl-hexanoyl-ACP → CO2 + ACP + 6-methyl-3-oxo-octanoyl-ACP  (cytosol)
   Genes: KKKWG1_RS10105 and KKKWG1_RS02215

106. 6-methyl-3-oxo-octanoyl-ACP:NADP+ oxidoreductase, EC 1.1.1.0
   NADPH + H+ + 6-methyl-3-oxo-octanoyl-ACP ⇌ NADP + 6-methyl-3-hydroxy-octanoyl-ACP  (cytosol)
   Genes: KKKWG1_RS07755

107. 6-methyl-3-hydroxy-octanoyl-ACP hydro-lyase, EC 4.2.1.0
   6-methyl-3-hydroxy-octanoyl-ACP → H2O + 6-methyl-trans-oct-2-enoyl-ACP  (cytosol)

108. 6-methyl-trans-oct-2-enoyl-ACP:NAD+ oxidoreductase (A-specific), EC 1.3.1.0
   NADH + H+ + 6-methyl-trans-oct-2-enoyl-ACP → NAD + 6-methyl-octanoyl-ACP  (cytosol)
   Genes: KKKWG1_RS09730

109. 6-methyl-octanoyl-ACP:malonyl-[acyl-carrier-protein] C-acyltransferase (decarboxylating), EC 2.3.1.0
   Malonyl-acyl-carrierprotein- + 6-methyl-octanoyl-ACP → CO2 + ACP + 8-methyl-3-oxo-decanoyl-ACP  (cytosol)
   Genes: KKKWG1_RS10105 and KKKWG1_RS02215

110. 8-methyl-3-oxo-decanoyl-ACP:NADP+ oxidoreductase, EC 1.1.1.0
   NADPH + H+ + 8-methyl-3-oxo-decanoyl-ACP ⇌ NADP + 8-methyl-3-hydroxy-decanoyl-ACP  (cytosol)
   Genes: KKKWG1_RS07755

111. 8-methyl-3-hydroxy-decanoyl-ACP hydro-lyase, EC 4.2.1.0
   8-methyl-3-hydroxy-decanoyl-ACP → H2O + 8-methyl-trans-dec-2-enoyl-ACP  (cytosol)

112. 8-methyl-trans-dec-2-enoyl-ACP:NAD+ oxidoreductase (A-specific), EC 1.3.1.0
   NADH + H+ + 8-methyl-trans-dec-2-enoyl-ACP → NAD + 8-methyl-decanoyl-ACP  (cytosol)
   Genes: KKKWG1_RS09730

113. 8-methyl-decanoyl-ACP:malonyl-[acyl-carrier-protein] C-acyltransferase (decarboxylating), EC 2.3.1.0
   Malonyl-acyl-carrierprotein- + 8-methyl-decanoyl-ACP → CO2 + ACP + 10-methyl-3-oxo-dodecanoyl-ACP  (cytosol)
   Genes: KKKWG1_RS10105 and KKKWG1_RS02215

114. 10-methyl-3-oxo-dodecanoyl-ACP:NADP+ oxidoreductase, EC 1.1.1.0
   NADPH + H+ + 10-methyl-3-oxo-dodecanoyl-ACP ⇌ NADP + 10-methyl-3-hydroxy-dodecanoyl-ACP  (cytosol)
   Genes: KKKWG1_RS07755

115. 10-methyl-3-hydroxy-dodecanoyl-ACP hydro-lyase, EC 4.2.1.0
   10-methyl-3-hydroxy-dodecanoyl-ACP → H2O + 10-methyl-trans-dodec-2-enoyl-ACP  (cytosol)

116. 10-methyl-trans-dodec-2-enoyl-ACP:NAD+ oxidoreductase (A-specific), EC 1.3.1.0
   NADH + H+ + 10-methyl-trans-dodec-2-enoyl-ACP → NAD + 10-methyl-dodecanoyl-ACP  (cytosol)
   Genes: KKKWG1_RS09730

117. 10-methyl-dodecanoyl-ACP:malonyl-[acyl-carrier-protein] C-acyltransferase (decarboxylating), EC 2.3.1.0
   Malonyl-acyl-carrierprotein- + 10-methyl-dodecanoyl-ACP → CO2 + ACP + 12-methyl-3-oxo-tetra-decanoyl-ACP  (cytosol)
   Genes: KKKWG1_RS10105 and KKKWG1_RS02215

118. 12-methyl-3-oxo-tetra-decanoyl-ACP:NADP+ oxidoreductase, EC 1.1.1.0
   NADPH + H+ + 12-methyl-3-oxo-tetra-decanoyl-ACP ⇌ NADP + 12-methyl-3-hydroxy-tetra-decanoyl-ACP  (cytosol)
   Genes: KKKWG1_RS07755

119. 12-methyl-3-hydroxy-tetra-decanoyl-ACP hydro-lyase, EC 4.2.1.0
   12-methyl-3-hydroxy-tetra-decanoyl-ACP → H2O + 12-methyl-trans-tetra-dec-2-enoyl-ACP  (cytosol)

120. 12-methyl-trans-tetra-dec-2-enoyl-ACP:NAD+ oxidoreductase (A-specific), EC 1.3.1.0
   NADH + H+ + 12-methyl-trans-tetra-dec-2-enoyl-ACP → NAD + 12-methyl-tetra-decanoyl-ACP  (cytosol)
   Genes: KKKWG1_RS09730

121. 12-methyl-tetra-decanoyl-ACP:malonyl-[acyl-carrier-protein] C-acyltransferase (decarboxylating), EC 2.3.1.0
   Malonyl-acyl-carrierprotein- + 12-methyl-tetra-decanoyl-ACP → CO2 + ACP + 14-methyl-3-oxo-hexa-decanoyl-ACP  (cytosol)
   Genes: KKKWG1_RS10105 and KKKWG1_RS02215

122. 14-methyl-3-oxo-hexa-decanoyl-ACP:NADP+ oxidoreductase, EC 1.1.1.0
   NADPH + H+ + 14-methyl-3-oxo-hexa-decanoyl-ACP ⇌ NADP + 14-methyl-3-hydroxy-hexa-decanoyl-ACP  (cytosol)
   Genes: KKKWG1_RS07755

123. 14-methyl-3-hydroxy-hexa-decanoyl-ACP hydro-lyase, EC 4.2.1.0
   14-methyl-3-hydroxy-hexa-decanoyl-ACP → H2O + 14-methyl-trans-hexa-dec-2-enoyl-ACP  (cytosol)

124. 14-methyl-trans-hexa-dec-2-enoyl-ACP:NAD+ oxidoreductase (A-specific), EC 1.3.1.0
   NADH + H+ + 14-methyl-trans-hexa-dec-2-enoyl-ACP → NAD + 14-methyl-hexa-decanoyl-ACP  (cytosol)
   Genes: KKKWG1_RS09730

125. citrate hydroxymutase, EC 4.2.1.3
   Citrate ⇌ Isocitrate  (cytosol)
   Genes: KKKWG1_RS09555

126. DNA replication
   → DNA replication  (cytosol)
   Genes: KKKWG1_RS07845 and KKKWG1_RS00610 and KKKWG1_RS01195 and KKKWG1_RS10305 and KKKWG1_RS09870 and KKKWG1_RS03415 and KKKWG1_RS10160 and KKKWG1_RS08010 and KKKWG1_RS04715 and KKKWG1_RS05310 and KKKWG1_RS02410 and KKKWG1_RS03815 and KKKWG1_RS04430 and KKKWG1_RS05025 and KKKWG1_RS06675 and KKKWG1_RS01895 and KKKWG1_RS05320 and KKKWG1_RS00605 and KKKWG1_RS03720 and KKKWG1_RS06475 and KKKWG1_RS03565 and KKKWG1_RS00070 and KKKWG1_RS07440 and KKKWG1_RS03830 and KKKWG1_RS06755 and KKKWG1_RS10785

127. rxn12008, EC 2.5.1.-
   Isopentenyldiphosphate + all-trans-Heptaprenyl diphosphate → PPi + H+ + Farnesylfarnesylgeraniol  (cytosol)
   Genes: KKKWG1_RS01290

128. aminopeptidase, EC 3.4.13.18
   H2O + gly-asp-L ⇌ Glycine + L-Aspartate  (cytosol)
   Genes: KKKWG1_RS09425 or KKKWG1_RS06070 or KKKWG1_RS06295

129. Gly-Phe aminopeptidase, EC 3.4.11.2
   H2O + Gly-Phe ⇌ Glycine + L-Phenylalanine  (cytosol)
   Genes: KKKWG1_RS09425 or KKKWG1_RS06070 or KKKWG1_RS06295

130. aminopeptidase, EC 3.4.13.18
   H2O + L-alanylglycine ⇌ Glycine + L-Alanine  (cytosol)
   Genes: KKKWG1_RS09425 or KKKWG1_RS06070 or KKKWG1_RS06295

131. Gly-Try aminopeptidase, EC 3.4.11.2
   H2O + Gly-Tyr ⇌ Glycine + L-Tyrosine  (cytosol)
   Genes: KKKWG1_RS09425 or KKKWG1_RS06070 or KKKWG1_RS06295

132. aminopeptidase, EC 3.4.13.18
   H2O + Gly-Gln ⇌ Glycine + L-Glutamine  (cytosol)
   Genes: KKKWG1_RS09425 or KKKWG1_RS06070 or KKKWG1_RS06295

133. Gly-Cys aminopeptidase, EC 3.4.11.2
   H2O + Gly-Cys ⇌ Glycine + L-Cysteine  (cytosol)
   Genes: KKKWG1_RS09425 or KKKWG1_RS06070 or KKKWG1_RS06295

134. methionyl aminopeptidase
   H2O + gly-glu-L ⇌ L-Glutamate + Glycine  (cytosol)
   Genes: KKKWG1_RS09425 or KKKWG1_RS06070 or KKKWG1_RS06295

135. 10-Formyltetrahydrofolate:L-glutamate ligase (ADP-forming), EC 6.3.2.12, 6.3.2.17
   ATP + L-Glutamate + 10-Formyltetrahydrofolate → ADP + Phosphate + H+ + 10-Formyl-THF-L-glutamate  (cytosol)
   Genes: KKKWG1_RS04890

136. methionyl aminopeptidase
   H2O + ala-L-glu-L ⇌ L-Glutamate + L-Alanine  (cytosol)
   Genes: KKKWG1_RS09425 or KKKWG1_RS06070 or KKKWG1_RS06295

137. 4-Hydroxy-L-glutamate:2-oxoglutarate aminotransferase, EC 2.6.1.23
   2-Oxoglutarate + 4-Hydroxy-L-glutamate ⇌ L-Glutamate + 4-Hydroxy-2-oxoglutarate  (cytosol)
   Genes: KKKWG1_RS02200

138. methionyl aminopeptidase
   H2O + ala-L-Thr-L ⇌ L-Alanine + L-Threonine  (cytosol)
   Genes: KKKWG1_RS09425 or KKKWG1_RS06070 or KKKWG1_RS06295

139. aminopeptidase, EC 3.4.13.18
   H2O + Ala-Gln ⇌ L-Alanine + L-Glutamine  (cytosol)
   Genes: KKKWG1_RS09425 or KKKWG1_RS06070 or KKKWG1_RS06295

140. aminopeptidase, EC 3.4.13.18
   H2O + ala-L-asp-L ⇌ L-Alanine + L-Aspartate  (cytosol)
   Genes: KKKWG1_RS09425 or KKKWG1_RS06070 or KKKWG1_RS06295

141. aminopeptidase, EC 3.4.13.18
   H2O + Ala-His ⇌ L-Alanine + L-Histidine  (cytosol)
   Genes: KKKWG1_RS09425 or KKKWG1_RS06070 or KKKWG1_RS06295

142. methionyl aminopeptidase
   H2O + H+ + met-L-ala-L ⇌ L-Alanine + L-Methionine  (cytosol)
   Genes: KKKWG1_RS09425 or KKKWG1_RS06070 or KKKWG1_RS06295

143. aminopeptidase, EC 3.4.13.18
   H2O + Gly-Met ⇌ Glycine + L-Methionine  (cytosol)
   Genes: KKKWG1_RS09425 or KKKWG1_RS06070 or KKKWG1_RS06295

144. Gly-Leu aminopeptidase, EC 3.4.11.2
   H2O + Gly-Leu ⇌ Glycine + L-Leucine  (cytosol)
   Genes: KKKWG1_RS09425 or KKKWG1_RS06070 or KKKWG1_RS06295

145. methionyl aminopeptidase
   H2O + gly-asn-L ⇌ Glycine + L-Asparagine  (cytosol)
   Genes: KKKWG1_RS09425 or KKKWG1_RS06070 or KKKWG1_RS06295

146. Methyltransferase, EC 2.1.1.-
   S-Adenosyl-homocysteine + H+ + 5-Methyltetrahydropteroyltri-L-glutamate ⇌ S-Adenosyl-L-methionine + Tetrahydropteroyltri-L-glutamate  (cytosol)
   Genes: KKKWG1_RS01925

147. NAD kinase (dTTP), EC 2.7.1.23
   NAD + TTP ⇌ NADP + H+ + dTDP  (cytosol)
   Genes: KKKWG1_RS10695

148. methionyl aminopeptidase
   H2O + gly-pro-L → Glycine + L-Proline  (cytosol)
   Genes: KKKWG1_RS09425 or KKKWG1_RS06070 or KKKWG1_RS06295

149. (S)-2-methylbutanoyl-CoA:oxygen 2,3-oxidoreductase, EC 1.3.99.2
   O2 + 2 2-Methylbutyryl-CoA → 2 H2O + 2 Tiglyl-CoA  (cytosol)
   Genes: KKKWG1_RS06000

150. FACOAL150(anteiso), EC 6.2.1.3
   ATP + CoA + fa4 → PPi + AMP + fa4coa  (cytosol)
   Genes: KKKWG1_RS06160

151. NCAIR synthetase and NCAIR mutase
   ATP + H2CO3 + AIR → ADP + Phosphate + H+ + 5'-Phosphoribosyl-4-carboxy-5-aminoimidazole  (cytosol)
   Genes: KKKWG1_RS07785 and KKKWG1_RS02625

152. 14-methyl-trans-pentadec-2-enoyl-ACP:NAD+ oxidoreductase (A-specific), EC 1.3.1.0
   NADH + H+ + 14-methyl-trans-pentadec-2-enoyl-ACP → NAD + 14-methyl-pentadecanoyl-ACP  (cytosol)
   Genes: KKKWG1_RS09730

153. Acetyl-CoA:carbon-dioxide ligase (ADP-forming), EC 6.4.1.2
   Acetyl-CoA + Carboxybiotin-carboxyl-carrier protein → Malonyl-CoA + Holo-[carboxylase]  (cytosol)
   Genes: KKKWG1_RS10235 and KKKWG1_RS03500

154. 10-methyl-trans-undec-2-enoyl-ACP:NAD+ oxidoreductase (A-specific), EC 1.3.1.0
   NADH + H+ + 10-methyl-trans-undec-2-enoyl-ACP → NAD + 10-methyl-undecanoyl-ACP  (cytosol)
   Genes: KKKWG1_RS09730

155. 10-methyl-undecanoyl-ACP:malonyl-[acyl-carrier-protein] C-acyltransferase (decarboxylating), EC 2.3.1.0
   Malonyl-acyl-carrierprotein- + 10-methyl-undecanoyl-ACP → CO2 + ACP + 12-methyl-3-oxo-tridecanoyl-ACP  (cytosol)
   Genes: KKKWG1_RS10105 and KKKWG1_RS02215

156. 12-methyl-3-oxo-tridecanoyl-ACP:NADP+ oxidoreductase, EC 1.1.1.0
   NADPH + H+ + 12-methyl-3-oxo-tridecanoyl-ACP ⇌ NADP + 12-methyl-3-hydroxy-tridecanoyl-ACP  (cytosol)
   Genes: KKKWG1_RS07755

157. 6-methyl-trans-hept-2-enoyl-ACP:NAD+ oxidoreductase (A-specific), EC 1.3.1.0
   NADH + H+ + 6-methyl-trans-hept-2-enoyl-ACP → NAD + 6-methyl-heptanoyl-ACP  (cytosol)
   Genes: KKKWG1_RS09730

158. 6-methyl-heptanoyl-ACP:malonyl-[acyl-carrier-protein] C-acyltransferase (decarboxylating), EC 2.3.1.0
   Malonyl-acyl-carrierprotein- + 6-methyl-heptanoyl-ACP → CO2 + ACP + 8-methyl-3-oxo-nonanoyl-ACP  (cytosol)
   Genes: KKKWG1_RS10105 and KKKWG1_RS02215

159. 8-methyl-3-oxo-nonanoyl-ACP:NADP+ oxidoreductase, EC 1.1.1.0
   NADPH + H+ + 8-methyl-3-oxo-nonanoyl-ACP ⇌ NADP + 8-methyl-3-hydroxy-nonanoyl-ACP  (cytosol)
   Genes: KKKWG1_RS07755

160. guanylate kinase (GMP:dATP)
   H+ + dATP + GMP ⇌ GDP + dADP  (cytosol)
   Genes: KKKWG1_RS05795

161. RNA transcription
   → RNA transcription  (cytosol)
   Genes: KKKWG1_RS10525 and KKKWG1_RS06925 and KKKWG1_RS01890 and KKKWG1_RS05960 and KKKWG1_RS00420 and KKKWG1_RS01880 and KKKWG1_RS00940 and KKKWG1_RS02020 and KKKWG1_RS00625

162. Ferrocytochrome-c:oxygen oxidoreductase, EC 1.7.2.1, 1.9.3.1
   O2 + 4 H+ + 4 Cytochrome c2+ ⇌ 2 H2O + 4 Cytochrome c3+  (cytosol)
   Genes: KKKWG1_RS02370 or KKKWG1_RS02380 or KKKWG1_RS02385

163. aminopeptidase, EC 3.4.13.18
   H2O + Ala-Leu → L-Alanine + L-Leucine  (cytosol)
   Genes: KKKWG1_RS09425 or KKKWG1_RS06070 or KKKWG1_RS06295

164. FACOAL170(anteiso), EC 6.2.1.3
   ATP + CoA + fa12 → PPi + AMP + fa12coa  (cytosol)
   Genes: KKKWG1_RS06160

165. Protein biosynthesis
   → Protein biosynthesis  (cytosol)
   Genes: KKKWG1_RS02255 and KKKWG1_RS01050 and KKKWG1_RS00970 and KKKWG1_RS00980 and KKKWG1_RS01065 and KKKWG1_RS09735 and KKKWG1_RS01015 and KKKWG1_RS01010 and KKKWG1_RS02050 and KKKWG1_RS00985 and KKKWG1_RS09255 and KKKWG1_RS09665 and KKKWG1_RS09690 and KKKWG1_RS08415 and KKKWG1_RS01095 and KKKWG1_RS07245 and KKKWG1_RS00520 and KKKWG1_RS00375 and KKKWG1_RS02010 and KKKWG1_RS05500 and KKKWG1_RS01865 and KKKWG1_RS00780 and KKKWG1_RS00935 and KKKWG1_RS01025 and KKKWG1_RS07925 and KKKWG1_RS05295 and KKKWG1_RS01300 and KKKWG1_RS01055 and KKKWG1_RS01235 and KKKWG1_RS01100 and KKKWG1_RS02260 and KKKWG1_RS01030 and KKKWG1_RS09680 and KKKWG1_RS09250 and KKKWG1_RS00955 and KKKWG1_RS01020 and KKKWG1_RS00130 and KKKWG1_RS01035 and KKKWG1_RS06775 and KKKWG1_RS10630 and KKKWG1_RS01295 and KKKWG1_RS05650 and KKKWG1_RS07330 and KKKWG1_RS09660 and KKKWG1_RS00990 and KKKWG1_RS01060 and KKKWG1_RS01045 and KKKWG1_RS07345 and KKKWG1_RS00775 and KKKWG1_RS01875 and KKKWG1_RS01870 and KKKWG1_RS05720 and KKKWG1_RS02025 and KKKWG1_RS00950 and KKKWG1_RS01040 and KKKWG1_RS00620 and KKKWG1_RS00975 and KKKWG1_RS04975 and KKKWG1_RS01070 and KKKWG1_RS02070 and KKKWG1_RS00995 and KKKWG1_RS06570 and KKKWG1_RS01405 and KKKWG1_RS10720 and KKKWG1_RS00870 and KKKWG1_RS06100 and KKKWG1_RS03945 and KKKWG1_RS00945 and KKKWG1_RS05270 and KKKWG1_RS01005 and KKKWG1_RS01000 and KKKWG1_RS04145 and KKKWG1_RS00100 and KKKWG1_RS06170 and KKKWG1_RS07335

166. 2-Acetolactate methylmutase, EC 5.4.99.3
   ALCTT ⇌ 2-Oxo-3-hydroxyisovalerate  (cytosol)
   Genes: KKKWG1_RS07115

167. 3-Oxooctodecanoyl-ACP:malonyl-[acyl-carrier-protein] C-acyltransferase (decarboxylating), EC 2.3.1.0
   hexadecanoyl-acp + Malonyl-acyl-carrierprotein- → CO2 + ACP + 3-Oxooctodecanoyl-ACP  (cytosol)
   Genes: KKKWG1_RS10105 and KKKWG1_RS02215

168. 3-Hydroxyoctodecanoyl-ACP:NADP+ oxidoreductase, EC 1.1.1.0
   NADPH + H+ + 3-Oxooctodecanoyl-ACP ⇌ NADP + 3-Hydroxyoctodecanoyl-ACP  (cytosol)
   Genes: KKKWG1_RS07755

169. rxn04132
   H2O + 5-Hydroxyisourate → CO2 + H+ + (R)-Allantoin  (cytosol)

170. D-mannose-6-phosphate aldose-ketose-isomerase, EC 5.3.1.8
   D-mannose-6-phosphate ⇌ D-fructose-6-phosphate  (cytosol)
   Genes: KKKWG1_RS07945 and KKKWG1_RS07950

171. D-glucose-6-phosphate aldose-ketose-isomerase, EC 5.3.1.9
   D-glucose-6-phosphate ⇌ D-fructose-6-phosphate  (cytosol)
   Genes: KKKWG1_RS04350

172. FACOAL140(ISO), EC 6.2.1.3
   ATP + CoA + fa1 → PPi + AMP + fa1coa  (cytosol)
   Genes: KKKWG1_RS06160

173. Nitrous-oxide:(acceptor) oxidoreductase (NO-forming), EC 1.7.99.7
   Quinol + 2 NO ⇌ H2O + Chinone + Nitrous oxide  (cytosol)
   Genes: KKKWG1_RS07500

174. Nitrogen:(NAD) oxidoreductase (N2O-forming), EC 1.7.99.6
   NADH + H+ + Nitrous oxide → H2O + NAD + N2  (cytosol)
   Genes: KKKWG1_RS03035

175. 4-methyl-trans-pent-2-enoyl-ACP:NAD+ oxidoreductase (A-specific), EC 1.3.1.0
   NADH + H+ + 4-methyl-trans-pent-2-enoyl-ACP → NAD + 4-methyl-pentanoyl-ACP  (cytosol)
   Genes: KKKWG1_RS09730

176. 4-methyl-pentanoyl-ACP:malonyl-[acyl-carrier-protein] C-acyltransferase (decarboxylating), EC 2.3.1.0
   Malonyl-acyl-carrierprotein- + 4-methyl-pentanoyl-ACP → CO2 + ACP + 6-methyl-3-oxo-heptanoyl-ACP  (cytosol)
   Genes: KKKWG1_RS10105 and KKKWG1_RS02215

177. 6-methyl-3-oxo-heptanoyl-ACP:NADP+ oxidoreductase, EC 1.1.1.0
   NADPH + H+ + 6-methyl-3-oxo-heptanoyl-ACP ⇌ NADP + 6-methyl-3-hydroxy-heptanoyl-ACP  (cytosol)
   Genes: KKKWG1_RS07755

178. 12-methyl-trans-tridec-2-enoyl-ACP:NAD+ oxidoreductase (A-specific), EC 1.3.1.0
   NADH + H+ + 12-methyl-trans-tridec-2-enoyl-ACP → NAD + 12-methyl-tridecanoyl-ACP  (cytosol)
   Genes: KKKWG1_RS09730

179. 12-methyl-tridecanoyl-ACP:malonyl-[acyl-carrier-protein] C-acyltransferase (decarboxylating), EC 2.3.1.0
   Malonyl-acyl-carrierprotein- + 12-methyl-tridecanoyl-ACP → CO2 + ACP + 14-methyl-3-oxo-pentadecanoyl-ACP  (cytosol)
   Genes: KKKWG1_RS10105 and KKKWG1_RS02215

180. 14-methyl-3-oxo-pentadecanoyl-ACP:NADP+ oxidoreductase, EC 1.1.1.0
   NADPH + H+ + 14-methyl-3-oxo-pentadecanoyl-ACP ⇌ NADP + 14-methyl-3-hydroxy-pentadecanoyl-ACP  (cytosol)
   Genes: KKKWG1_RS07755

181. Glycerone phosphate phosphohydrolase (alkaline optimum), EC 3.1.3.1, 3.1.3.2
   H2O + Glycerone-phosphate → Phosphate + Glycerone  (cytosol)
   Genes: KKKWG1_RS08860 and KKKWG1_RS08070 and KKKWG1_RS08805 and KKKWG1_RS01575 and KKKWG1_RS01585 and KKKWG1_RS08850 and KKKWG1_RS03335 and KKKWG1_RS03315 and KKKWG1_RS08815 and KKKWG1_RS01590 and KKKWG1_RS03325 and KKKWG1_RS03305

182. glycerol-3-phosphate: acyl-coa acyltransferase (16:0), EC 2.3.1.15
   H+ + Glycerol-3-phosphate + Palmitoyl-CoA → CoA + 1-hexadecanoyl-sn-glycerol 3-phosphate  (cytosol)
   Genes: KKKWG1_RS04885 and KKKWG1_RS10620

183. palmitoyl-1-acylglycerol-3-phosphate O-acyltransferase, EC 2.3.1.51
   Palmitoyl-CoA + 1-hexadecanoyl-sn-glycerol 3-phosphate → CoA + 1,2-dihexadecanoyl-sn-glycerol 3-phosphate  (cytosol)
   Genes: KKKWG1_RS05850 and KKKWG1_RS09430 and KKKWG1_RS04010

184. FACOAL170(ISO), EC 6.2.1.3
   ATP + CoA + fa11 → PPi + AMP + fa11coa  (cytosol)
   Genes: KKKWG1_RS06160

185. FACOAL150(ISO), EC 6.2.1.3
   ATP + CoA + fa3 → PPi + AMP + fa3coa  (cytosol)
   Genes: KKKWG1_RS06160

186. Dihydrolipoamide:NAD+ oxidoreductase, EC 1.8.1.4
   NAD + Dihydrolipoamide ⇌ NADH + H+ + Lipoamide  (cytosol)
   Genes: KKKWG1_RS11010 or KKKWG1_RS02595 or KKKWG1_RS06905

187. 8-methyl-trans-non-2-enoyl-ACP:NAD+ oxidoreductase (A-specific), EC 1.3.1.0
   NADH + H+ + 8-methyl-trans-non-2-enoyl-ACP → NAD + 8-methyl-nonanoyl-ACP  (cytosol)
   Genes: KKKWG1_RS09730

188. 8-methyl-nonanoyl-ACP:malonyl-[acyl-carrier-protein] C-acyltransferase (decarboxylating), EC 2.3.1.0
   Malonyl-acyl-carrierprotein- + 8-methyl-nonanoyl-ACP → CO2 + ACP + 10-methyl-3-oxo-undecanoyl-ACP  (cytosol)
   Genes: KKKWG1_RS10105 and KKKWG1_RS02215

189. 10-methyl-3-oxo-undecanoyl-ACP:NADP+ oxidoreductase, EC 1.1.1.0
   NADPH + H+ + 10-methyl-3-oxo-undecanoyl-ACP ⇌ NADP + 10-methyl-3-hydroxy-undecanoyl-ACP  (cytosol)
   Genes: KKKWG1_RS07755

190. rxn04133
   H2O + 5-Hydroxyisourate → CO2 + H+ + Allantoin  (cytosol)

191. protein-dithiol:NADP+ oxidoreductase, EC 1.8.1.8
   NADP + Protein dithiol ⇌ NADPH + H+ + Protein disulfide  (cytosol)
   Genes: KKKWG1_RS00715

192. trans-Octodec-2-enoyl-ACP:NAD+ oxidoreductase (A-specific), EC 1.3.1.0
   NADH + H+ + trans-Octodec-2-enoyl-ACP → NAD + Octodecanoyl-ACP  (cytosol)
   Genes: KKKWG1_RS09730

193. 2-Methylpropanoyl-CoA:oxygen 2,3-oxidoreductase, EC 1.3.99.2
   O2 + 2 Isobutyryl-CoA → 2 H2O + 2 Methacrylyl-CoA  (cytosol)
   Genes: KKKWG1_RS06000

194. 2-octaprenyl-6-methoxyphenol hydroxylase
   O2 + 2-Octaprenyl-6-methoxyphenol → H2O + 2-Octaprenyl-6-methoxy-1,4-benzoquinone  (cytosol)

195. Adenosine 3',5'-bisphosphate 3'-phosphohydrolase, EC 3.1.3.7
   H2O + Adenosine 3-5-bisphosphate → Phosphate + AMP  (cytosol)

196. alpha-D-Glucose-1-phosphate:alpha-D-glucose-1-phosphate 4-alpha-D-glucosyltransferase (dephosphorylating), EC 2.4.1.139
   2 Phosphate + Maltose → H2O + 2 Glucose-1-phosphate  (cytosol)

197. S-Adenosyl-L-methionine hydrolase, EC 3.3.1.2
   H+ + 5-Methylthioadenosine + L-Homoserine → H2O + S-Adenosyl-L-methionine  (cytosol)

198. menaquinone biosynthesis protein-related, EC 2.5.1.64, 4.1.1.71, 4.1.3.-
   2-Oxoglutarate + H+ + Isochorismate → CO2 + Pyruvate + SHCHC  (cytosol)

199. 2-Acetolactate pyruvate-lyase (carboxylating), EC 2.2.1.6
   TPP + ALCTT ⇌ Pyruvate + 2-Hydroxyethyl-ThPP  (cytosol)
   Genes: KKKWG1_RS05990 and KKKWG1_RS05985

200. (S)-2-Aceto-2-hydroxybutanoate pyruvate-lyase (carboxylating), EC 2.2.1.6
   2-Oxobutyrate + 2-Hydroxyethyl-ThPP ⇌ TPP + 2-Aceto-2-hydroxybutanoate  (cytosol)
   Genes: KKKWG1_RS05990 and KKKWG1_RS05985

201. peptide-methionine:thioredoxin-disulfide S-oxidoreductase, EC 1.8.4.12
   H2O + trdox + Peptide-L-methionine ⇌ trdrd + Peptide-L-methionine (R)-S-oxide  (cytosol)
   Genes: KKKWG1_RS03185

202. hydrogen peroxide reductase (thioredoxin), EC 1.11.1.-
   H2O2 + trdrd → 2 H2O + trdox  (cytosol)
   Genes: KKKWG1_RS07985